modelKMX_HSA (edkerk/pcSecYeastSpecies): Transport (part 17 of 101)
Organism: an organism or community that the file does not name
21474 reactions and 269 genes.
The model file names no subsystems; reactions are grouped by the subsystem or pathway that their identifiers have in BiGG, VMH, KEGG or MetaCyc, so a group may be only a fragment of its pathway.

- KLMA_40343_OG_M1_M8_COP_coated [endoplasmic reticulum] → KLMA 40343 OG M1 M8 COP coated [cytoplasm]. KLMA_40343_OG_M1_M8_COPII_common_ERGLA_Sec12p_Sar1p_Sec23p_Sec24p_Erv29p COPII formation, no gene assigned.
- H2O [cytoplasm] + GTP [cytoplasm] + KLMA 40343 OG M1 M8 COP coated [cytoplasm] → H+ [cytoplasm] + phosphate [cytoplasm] + GDP [cytoplasm] + KLMA 40343 OG M1 M8[Golgi] [Golgi]. KLMA_40343_OG_M1_M8_COPII_common_ERGLA_Ypt1p_Uso1p_bug1p_Bet3p_Bet5p_Trs20p_Trs23p_Trs31p_Trs33p COPII fusion, no gene assigned.
- 7 H2O[endoplasmic reticulum] + 7 ATP [endoplasmic reticulum] + KLMA_40343_OG_M1_M9 [endoplasmic reticulum] → 7 H+[endoplasmic reticulum] + 7 phosphate [endoplasmic reticulum] + 7 ADP [endoplasmic reticulum] + KLMA_40343_OG_M1_M9_misf [endoplasmic reticulum]. KLMA 40343 OG M1 M9 ERAD misfold sec Kar2p complex, no gene assigned.
- 4 H2O[endoplasmic reticulum] + KLMA_40343_OG_M1_M9_misf_G1 [endoplasmic reticulum] → 4 D-mannose [endoplasmic reticulum] + KLMA_40343_OG_M1_M9_misf_G2 [endoplasmic reticulum]. KLMA_40343_OG_M1_M9_ER demanosylation_s_ERAD3A_sec_Mns1p_complex, no gene assigned.
- 4 H2O[endoplasmic reticulum] + KLMA_40343_OG_M1_M9_misf_G2 [endoplasmic reticulum] → 4 D-mannose [endoplasmic reticulum] + KLMA_40343_OG_M1_M9_misf_G3 [endoplasmic reticulum]. KLMA_40343_OG_M1_M9_ERNG_FL_NG_Htm1p_Pdi1P complex ER demanosylation, no gene assigned.
- 70 H2O[endoplasmic reticulum] + 70 ATP [endoplasmic reticulum] + KLMA_40343_OG_M1_M9_misf2 [endoplasmic reticulum] → 70 H+[endoplasmic reticulum] + 70 phosphate [endoplasmic reticulum] + 70 ADP [endoplasmic reticulum] + KLMA_40343_OG_M1_M9_misfolding_acc [endoplasmic reticulum]. KLMA 40343 OG M1 M9 cycle accumulation sec acc kar2p complex, no gene assigned.
- 2 H2O[endoplasmic reticulum] + KLMA_40359_OG_M1_G3M9 [endoplasmic reticulum] → 2 D-glucose[endoplasmic reticulum] + KLMA_40359_OG_M1_G2M9 [endoplasmic reticulum]. KLMA_40359_OG_M1_ERNG_FLI_NG_Cwh41p_complex ER Glycan trimming I, no gene assigned.
- 2 H2O[endoplasmic reticulum] + KLMA_40359_OG_M1_G2M9 [endoplasmic reticulum] → 2 D-glucose[endoplasmic reticulum] + KLMA_40359_OG_M1_G1M9 [endoplasmic reticulum]. KLMA_40359_OG_M1_ERNG_FLII_NG_Rot2p_complex ER Glycan trimming II, no gene assigned.
- 2 H2O[endoplasmic reticulum] + KLMA_40359_OG_M1_G1M9 [endoplasmic reticulum] → 2 D-glucose[endoplasmic reticulum] + KLMA_40359_OG_M1_M9 [endoplasmic reticulum]. KLMA_40359_OG_M1_ERNG_FLIII_NG_Rot2p_complex ER Glycan trimming III, no gene assigned.
- 2 H2O[endoplasmic reticulum] + KLMA_40359_OG_M1_M9 [endoplasmic reticulum] → 2 D-mannose [endoplasmic reticulum] + KLMA_40359_OG_M1_M8 [endoplasmic reticulum]. KLMA_40359_OG_M1_ERNG_FLIV_NG_Mns1p_complex ER demanosylation I, no gene assigned.
- H2O[endoplasmic reticulum] + GTP [endoplasmic reticulum] + KLMA_40359_OG_M1_M8 [endoplasmic reticulum] → H+[endoplasmic reticulum] + GDP [endoplasmic reticulum] + phosphate [endoplasmic reticulum] + KLMA_40359_OG_M1_M8_COP_coated [endoplasmic reticulum]. KLMA_40359_OG_M1_M8_s_COPII_normal_ERGL1A_sec_Sec12p_Sar1p_Sec23p_Sec24p_Erv29p_Bet1p_Bos1p_complex Pre budding complex forming for soluble proteins, no gene assigned.
- KLMA_40359_OG_M1_M8_COP_coated [endoplasmic reticulum] → KLMA 40359 OG M1 M8 COP coated [cytoplasm]. KLMA_40359_OG_M1_M8_COPII_common_ERGLA_Sec12p_Sar1p_Sec23p_Sec24p_Erv29p COPII formation, no gene assigned.
- H2O [cytoplasm] + GTP [cytoplasm] + KLMA 40359 OG M1 M8 COP coated [cytoplasm] → H+ [cytoplasm] + phosphate [cytoplasm] + GDP [cytoplasm] + KLMA 40359 OG M1 M8[Golgi] [Golgi]. KLMA_40359_OG_M1_M8_COPII_common_ERGLA_Ypt1p_Uso1p_bug1p_Bet3p_Bet5p_Trs20p_Trs23p_Trs31p_Trs33p COPII fusion, no gene assigned.
- 10 H2O[endoplasmic reticulum] + 10 ATP [endoplasmic reticulum] + KLMA_40359_OG_M1_M9 [endoplasmic reticulum] → 10 H+[endoplasmic reticulum] + 10 phosphate [endoplasmic reticulum] + 10 ADP [endoplasmic reticulum] + KLMA_40359_OG_M1_M9_misf [endoplasmic reticulum]. KLMA 40359 OG M1 M9 ERAD misfold sec Kar2p complex, no gene assigned.
- 2 H2O[endoplasmic reticulum] + KLMA_40359_OG_M1_M9_misf_G1 [endoplasmic reticulum] → 2 D-mannose [endoplasmic reticulum] + KLMA_40359_OG_M1_M9_misf_G2 [endoplasmic reticulum]. KLMA_40359_OG_M1_M9_ER demanosylation_s_ERAD3A_sec_Mns1p_complex, no gene assigned.
- 2 H2O[endoplasmic reticulum] + KLMA_40359_OG_M1_M9_misf_G2 [endoplasmic reticulum] → 2 D-mannose [endoplasmic reticulum] + KLMA_40359_OG_M1_M9_misf_G3 [endoplasmic reticulum]. KLMA_40359_OG_M1_M9_ERNG_FL_NG_Htm1p_Pdi1P complex ER demanosylation, no gene assigned.
- 100 H2O[endoplasmic reticulum] + 100 ATP [endoplasmic reticulum] + KLMA_40359_OG_M1_M9_misf2 [endoplasmic reticulum] → 100 H+[endoplasmic reticulum] + 100 phosphate [endoplasmic reticulum] + 100 ADP [endoplasmic reticulum] + KLMA_40359_OG_M1_M9_misfolding_acc [endoplasmic reticulum]. KLMA 40359 OG M1 M9 cycle accumulation sec acc kar2p complex, no gene assigned.
- 11 H2O[endoplasmic reticulum] + 11 ATP [endoplasmic reticulum] + KLMA_40361_OG_M1 [endoplasmic reticulum] → 11 H+[endoplasmic reticulum] + 11 phosphate [endoplasmic reticulum] + 11 ADP [endoplasmic reticulum] + KLMA_40361_OG_M1_misf [endoplasmic reticulum]. KLMA 40361 OG M1 ERAD misfold sec Kar2p complex, no gene assigned.
- 110 H2O[endoplasmic reticulum] + 110 ATP [endoplasmic reticulum] + KLMA_40361_OG_M1_misf2 [endoplasmic reticulum] → 110 H+[endoplasmic reticulum] + 110 phosphate [endoplasmic reticulum] + 110 ADP [endoplasmic reticulum] + KLMA_40361_OG_M1_misfolding_acc [endoplasmic reticulum]. KLMA 40361 OG M1 cycle accumulation sec acc kar2p complex, no gene assigned.
- H2O[endoplasmic reticulum] + GTP [endoplasmic reticulum] + KLMA_40361_OG_M1 [endoplasmic reticulum] → H+[endoplasmic reticulum] + GDP [endoplasmic reticulum] + phosphate [endoplasmic reticulum] + KLMA_40361_OG_M1_COP_coated [endoplasmic reticulum]. KLMA_40361_OG_M1_COPII_TransM_ERGL1B_sec_Sec12p_Sar1p_Sec23p_Sec24p_Bet1p_Bos1p_complex Pre budding complex forming for soluble proteins, no gene assigned.
- KLMA_40361_OG_M1_COP_coated [endoplasmic reticulum] → KLMA 40361 OG M1 COP coated [cytoplasm]. KLMA_40361_OG_M1_COPII_common_ERGLA_Sec12p_Sar1p_Sec23p_Sec24p_Erv29p COPII formation, no gene assigned.
- H2O [cytoplasm] + GTP [cytoplasm] + KLMA 40361 OG M1 COP coated [cytoplasm] → H+ [cytoplasm] + phosphate [cytoplasm] + GDP [cytoplasm] + KLMA 40361 OG M1[Golgi] [Golgi]. KLMA_40361_OG_M1_COPII_common_ERGLA_Ypt1p_Uso1p_bug1p_Bet3p_Bet5p_Trs20p_Trs23p_Trs31p_Trs33p COPII fusion, no gene assigned.
- 9.3 H2O[endoplasmic reticulum] + 9.3 ATP [endoplasmic reticulum] + KLMA_40368 [endoplasmic reticulum] → 9.3 H+[endoplasmic reticulum] + 9.3 phosphate [endoplasmic reticulum] + 9.3 ADP [endoplasmic reticulum] + KLMA_40368_Kar2ATPcplx [endoplasmic reticulum]. KLMA_40368_DSB_PDI_BIP_NEFS_complex Formation of folding complex with Kar2ATP and disulfide bond formation, no gene assigned.
- H2O[endoplasmic reticulum] + KLMA_40368_DSB_OG_M1_G3M9 [endoplasmic reticulum] → D-glucose[endoplasmic reticulum] + KLMA_40368_DSB_OG_M1_G2M9 [endoplasmic reticulum]. KLMA_40368_DSB_OG_M1_ERNG_FLI_NG_Cwh41p_complex ER Glycan trimming I, no gene assigned.
- H2O[endoplasmic reticulum] + KLMA_40368_DSB_OG_M1_G2M9 [endoplasmic reticulum] → D-glucose[endoplasmic reticulum] + KLMA_40368_DSB_OG_M1_G1M9 [endoplasmic reticulum]. KLMA_40368_DSB_OG_M1_ERNG_FLII_NG_Rot2p_complex ER Glycan trimming II, no gene assigned.
- H2O[endoplasmic reticulum] + KLMA_40368_DSB_OG_M1_G1M9 [endoplasmic reticulum] → D-glucose[endoplasmic reticulum] + KLMA_40368_DSB_OG_M1_M9 [endoplasmic reticulum]. KLMA_40368_DSB_OG_M1_ERNG_FLIII_NG_Rot2p_complex ER Glycan trimming III, no gene assigned.
- H2O[endoplasmic reticulum] + KLMA_40368_DSB_OG_M1_M9 [endoplasmic reticulum] → D-mannose [endoplasmic reticulum] + KLMA_40368_DSB_OG_M1_M8 [endoplasmic reticulum]. KLMA_40368_DSB_OG_M1_ERNG_FLIV_NG_Mns1p_complex ER demanosylation I, no gene assigned.
- H2O[endoplasmic reticulum] + GTP [endoplasmic reticulum] + KLMA_40368_DSB_OG_M1_M8 [endoplasmic reticulum] → H+[endoplasmic reticulum] + GDP [endoplasmic reticulum] + phosphate [endoplasmic reticulum] + KLMA_40368_DSB_OG_M1_M8_COP_coated [endoplasmic reticulum]. KLMA_40368_DSB_OG_M1_M8_s_COPII_normal_ERGL1A_sec_Sec12p_Sar1p_Sec23p_Sec24p_Erv29p_Bet1p_Bos1p_complex Pre budding complex forming for soluble proteins, no gene assigned.
- KLMA_40368_DSB_OG_M1_M8_COP_coated [endoplasmic reticulum] → KLMA 40368 DSB OG M1 M8 COP coated [cytoplasm]. KLMA_40368_DSB_OG_M1_M8_COPII_common_ERGLA_Sec12p_Sar1p_Sec23p_Sec24p_Erv29p COPII formation, no gene assigned.
- H2O [cytoplasm] + GTP [cytoplasm] + KLMA 40368 DSB OG M1 M8 COP coated [cytoplasm] → H+ [cytoplasm] + phosphate [cytoplasm] + GDP [cytoplasm] + KLMA 40368 DSB OG M1 M8[Golgi] [Golgi]. KLMA_40368_DSB_OG_M1_M8_COPII_common_ERGLA_Ypt1p_Uso1p_bug1p_Bet3p_Bet5p_Trs20p_Trs23p_Trs31p_Trs33p COPII fusion, no gene assigned.
- 9 H2O[endoplasmic reticulum] + 9 ATP [endoplasmic reticulum] + KLMA_40368_DSB_OG_M1_M9 [endoplasmic reticulum] → 9 H+[endoplasmic reticulum] + 9 phosphate [endoplasmic reticulum] + 9 ADP [endoplasmic reticulum] + KLMA_40368_DSB_OG_M1_M9_misf [endoplasmic reticulum]. KLMA 40368 DSB OG M1 M9 ERAD misfold sec Kar2p complex, no gene assigned.
- 2 glutathione [endoplasmic reticulum] + KLMA_40368_DSB_OG_M1_M9_misf [endoplasmic reticulum] → 2 H+[endoplasmic reticulum] + glutathione disulfide [endoplasmic reticulum] + KLMA_40368_DSB_OG_M1_M9_misf_G1 [endoplasmic reticulum]. KLMA 40368 DSB OG M1 M9 ERAD2A sec Pdi1p complex, no gene assigned.
- H2O[endoplasmic reticulum] + KLMA_40368_DSB_OG_M1_M9_misf_G1 [endoplasmic reticulum] → D-mannose [endoplasmic reticulum] + KLMA_40368_DSB_OG_M1_M9_misf_G2 [endoplasmic reticulum]. KLMA_40368_DSB_OG_M1_M9_ER demanosylation_s_ERAD3A_sec_Mns1p_complex, no gene assigned.
- H2O[endoplasmic reticulum] + KLMA_40368_DSB_OG_M1_M9_misf_G2 [endoplasmic reticulum] → D-mannose [endoplasmic reticulum] + KLMA_40368_DSB_OG_M1_M9_misf_G3 [endoplasmic reticulum]. KLMA_40368_DSB_OG_M1_M9_ERNG_FL_NG_Htm1p_Pdi1P complex ER demanosylation, no gene assigned.
- 10 oxygen[endoplasmic reticulum] + 20 glutathione [endoplasmic reticulum] + KLMA_40368_DSB_OG_M1_M9_misf [endoplasmic reticulum] → 10 glutathione disulfide [endoplasmic reticulum] + 10 hydrogen peroxide [endoplasmic reticulum] + KLMA_40368_DSB_OG_M1_M9_misf2 [endoplasmic reticulum]. KLMA 40368 DSB OG M1 M9 cycle accumulation sec pdi1p ero1p complex, no gene assigned.
- 90 H2O[endoplasmic reticulum] + 90 ATP [endoplasmic reticulum] + KLMA_40368_DSB_OG_M1_M9_misf2 [endoplasmic reticulum] → 90 H+[endoplasmic reticulum] + 90 phosphate [endoplasmic reticulum] + 90 ADP [endoplasmic reticulum] + KLMA_40368_DSB_OG_M1_M9_misfolding_acc [endoplasmic reticulum]. KLMA 40368 DSB OG M1 M9 cycle accumulation sec acc kar2p complex, no gene assigned.
- 3 H2O[endoplasmic reticulum] + KLMA_40391_G3M9 [endoplasmic reticulum] → 3 D-glucose[endoplasmic reticulum] + KLMA_40391_G2M9 [endoplasmic reticulum]. KLMA_40391_ERNG_FLI_NG_Cwh41p_complex ER Glycan trimming I, no gene assigned.
- 3 H2O[endoplasmic reticulum] + KLMA_40391_G2M9 [endoplasmic reticulum] → 3 D-glucose[endoplasmic reticulum] + KLMA_40391_G1M9 [endoplasmic reticulum]. KLMA_40391_ERNG_FLII_NG_Rot2p_complex ER Glycan trimming II, no gene assigned.
- 3 H2O[endoplasmic reticulum] + KLMA_40391_G1M9 [endoplasmic reticulum] → 3 D-glucose[endoplasmic reticulum] + KLMA_40391_M9 [endoplasmic reticulum]. KLMA_40391_ERNG_FLIII_NG_Rot2p_complex ER Glycan trimming III, no gene assigned.
- 3 H2O[endoplasmic reticulum] + KLMA_40391_M9 [endoplasmic reticulum] → 3 D-mannose [endoplasmic reticulum] + KLMA_40391_M8 [endoplasmic reticulum]. KLMA_40391_ERNG_FLIV_NG_Mns1p_complex ER demanosylation I, no gene assigned.
- H2O[endoplasmic reticulum] + GTP [endoplasmic reticulum] + KLMA_40391_M8 [endoplasmic reticulum] → H+[endoplasmic reticulum] + GDP [endoplasmic reticulum] + phosphate [endoplasmic reticulum] + KLMA_40391_M8_COP_coated [endoplasmic reticulum]. KLMA_40391_M8_s_COPII_normal_ERGL1A_sec_Sec12p_Sar1p_Sec23p_Sec24p_Erv29p_Bet1p_Bos1p_complex Pre budding complex forming for soluble proteins, no gene assigned.
- KLMA_40391_M8_COP_coated [endoplasmic reticulum] → KLMA 40391 M8 COP coated [cytoplasm]. KLMA_40391_M8_COPII_common_ERGLA_Sec12p_Sar1p_Sec23p_Sec24p_Erv29p COPII formation, no gene assigned.
- H2O [cytoplasm] + GTP [cytoplasm] + KLMA 40391 M8 COP coated [cytoplasm] → H+ [cytoplasm] + phosphate [cytoplasm] + GDP [cytoplasm] + KLMA 40391 M8[Golgi] [Golgi]. KLMA_40391_M8_COPII_common_ERGLA_Ypt1p_Uso1p_bug1p_Bet3p_Bet5p_Trs20p_Trs23p_Trs31p_Trs33p COPII fusion, no gene assigned.
- 9 H2O[endoplasmic reticulum] + 9 ATP [endoplasmic reticulum] + KLMA_40391_M9 [endoplasmic reticulum] → 9 H+[endoplasmic reticulum] + 9 phosphate [endoplasmic reticulum] + 9 ADP [endoplasmic reticulum] + KLMA_40391_M9_misf [endoplasmic reticulum]. KLMA 40391 M9 ERAD misfold sec Kar2p complex, no gene assigned.
- 3 H2O[endoplasmic reticulum] + KLMA_40391_M9_misf_G1 [endoplasmic reticulum] → 3 D-mannose [endoplasmic reticulum] + KLMA_40391_M9_misf_G2 [endoplasmic reticulum]. KLMA_40391_M9_ER demanosylation_s_ERAD3A_sec_Mns1p_complex, no gene assigned.
- 3 H2O[endoplasmic reticulum] + KLMA_40391_M9_misf_G2 [endoplasmic reticulum] → 3 D-mannose [endoplasmic reticulum] + KLMA_40391_M9_misf_G3 [endoplasmic reticulum]. KLMA_40391_M9_ERNG_FL_NG_Htm1p_Pdi1P complex ER demanosylation, no gene assigned.
- hexacosanoyl-CoA [endoplasmic reticulum] + KLMA_40471_GPI_G3 [endoplasmic reticulum] → H+[endoplasmic reticulum] + coenzyme A[endoplasmic reticulum] + KLMA_40471_GPI_G4 [endoplasmic reticulum]. KLMA_40471_GPI_C26 saturated acyl chain is transferred to the sn-2 position_Gup1p, no gene assigned.
- ceramide-3(C26) [endoplasmic reticulum] + KLMA_40471_GPI_G4 [endoplasmic reticulum] → 1,2-diacyl-sn-glycerol[endoplasmic reticulum] + KLMA_40471_GPI_G5 [endoplasmic reticulum]. KLMA_40471_GPI_the lipid moiety is further changed to ceramide consisting of PHS with a hydroxy-C26 fatty acid_Cwh43p_Gpi7p_Mcd4p_complex, no gene assigned.
- H2O[endoplasmic reticulum] + KLMA_40471_GPI_G5 [endoplasmic reticulum] → O-phosphoethanolamine [endoplasmic reticulum] + KLMA_40471_GPI_G6 [endoplasmic reticulum]. KLMA_40471_GPI_removes a PEtN on the second mannose_Ted1p, no gene assigned.
- hexacosanoyl-CoA [endoplasmic reticulum] + KLMA_40539_GPI_G3 [endoplasmic reticulum] → H+[endoplasmic reticulum] + coenzyme A[endoplasmic reticulum] + KLMA_40539_GPI_G4 [endoplasmic reticulum]. KLMA_40539_GPI_C26 saturated acyl chain is transferred to the sn-2 position_Gup1p, no gene assigned.
- ceramide-3(C26) [endoplasmic reticulum] + KLMA_40539_GPI_G4 [endoplasmic reticulum] → 1,2-diacyl-sn-glycerol[endoplasmic reticulum] + KLMA_40539_GPI_G5 [endoplasmic reticulum]. KLMA_40539_GPI_the lipid moiety is further changed to ceramide consisting of PHS with a hydroxy-C26 fatty acid_Cwh43p_Gpi7p_Mcd4p_complex, no gene assigned.
- H2O[endoplasmic reticulum] + KLMA_40539_GPI_G5 [endoplasmic reticulum] → O-phosphoethanolamine [endoplasmic reticulum] + KLMA_40539_GPI_G6 [endoplasmic reticulum]. KLMA_40539_GPI_removes a PEtN on the second mannose_Ted1p, no gene assigned.
- hexacosanoyl-CoA [endoplasmic reticulum] + KLMA_50637_GPI_G3 [endoplasmic reticulum] → H+[endoplasmic reticulum] + coenzyme A[endoplasmic reticulum] + KLMA_50637_GPI_G4 [endoplasmic reticulum]. KLMA_50637_GPI_C26 saturated acyl chain is transferred to the sn-2 position_Gup1p, no gene assigned.
- ceramide-3(C26) [endoplasmic reticulum] + KLMA_50637_GPI_G4 [endoplasmic reticulum] → 1,2-diacyl-sn-glycerol[endoplasmic reticulum] + KLMA_50637_GPI_G5 [endoplasmic reticulum]. KLMA_50637_GPI_the lipid moiety is further changed to ceramide consisting of PHS with a hydroxy-C26 fatty acid_Cwh43p_Gpi7p_Mcd4p_complex, no gene assigned.
- H2O[endoplasmic reticulum] + KLMA_50637_GPI_G5 [endoplasmic reticulum] → O-phosphoethanolamine [endoplasmic reticulum] + KLMA_50637_GPI_G6 [endoplasmic reticulum]. KLMA_50637_GPI_removes a PEtN on the second mannose_Ted1p, no gene assigned.
- hexacosanoyl-CoA [endoplasmic reticulum] + KLMA_60037_GPI_G3 [endoplasmic reticulum] → H+[endoplasmic reticulum] + coenzyme A[endoplasmic reticulum] + KLMA_60037_GPI_G4 [endoplasmic reticulum]. KLMA_60037_GPI_C26 saturated acyl chain is transferred to the sn-2 position_Gup1p, no gene assigned.
- ceramide-3(C26) [endoplasmic reticulum] + KLMA_60037_GPI_G4 [endoplasmic reticulum] → 1,2-diacyl-sn-glycerol[endoplasmic reticulum] + KLMA_60037_GPI_G5 [endoplasmic reticulum]. KLMA_60037_GPI_the lipid moiety is further changed to ceramide consisting of PHS with a hydroxy-C26 fatty acid_Cwh43p_Gpi7p_Mcd4p_complex, no gene assigned.
- H2O[endoplasmic reticulum] + KLMA_60037_GPI_G5 [endoplasmic reticulum] → O-phosphoethanolamine [endoplasmic reticulum] + KLMA_60037_GPI_G6 [endoplasmic reticulum]. KLMA_60037_GPI_removes a PEtN on the second mannose_Ted1p, no gene assigned.
- hexacosanoyl-CoA [endoplasmic reticulum] + KLMA_60281_GPI_G3 [endoplasmic reticulum] → H+[endoplasmic reticulum] + coenzyme A[endoplasmic reticulum] + KLMA_60281_GPI_G4 [endoplasmic reticulum]. KLMA_60281_GPI_C26 saturated acyl chain is transferred to the sn-2 position_Gup1p, no gene assigned.
- ceramide-3(C26) [endoplasmic reticulum] + KLMA_60281_GPI_G4 [endoplasmic reticulum] → 1,2-diacyl-sn-glycerol[endoplasmic reticulum] + KLMA_60281_GPI_G5 [endoplasmic reticulum]. KLMA_60281_GPI_the lipid moiety is further changed to ceramide consisting of PHS with a hydroxy-C26 fatty acid_Cwh43p_Gpi7p_Mcd4p_complex, no gene assigned.
- H2O[endoplasmic reticulum] + KLMA_60281_GPI_G5 [endoplasmic reticulum] → O-phosphoethanolamine [endoplasmic reticulum] + KLMA_60281_GPI_G6 [endoplasmic reticulum]. KLMA_60281_GPI_removes a PEtN on the second mannose_Ted1p, no gene assigned.
- hexacosanoyl-CoA [endoplasmic reticulum] + KLMA_60419_GPI_G3 [endoplasmic reticulum] → H+[endoplasmic reticulum] + coenzyme A[endoplasmic reticulum] + KLMA_60419_GPI_G4 [endoplasmic reticulum]. KLMA_60419_GPI_C26 saturated acyl chain is transferred to the sn-2 position_Gup1p, no gene assigned.
- ceramide-3(C26) [endoplasmic reticulum] + KLMA_60419_GPI_G4 [endoplasmic reticulum] → 1,2-diacyl-sn-glycerol[endoplasmic reticulum] + KLMA_60419_GPI_G5 [endoplasmic reticulum]. KLMA_60419_GPI_the lipid moiety is further changed to ceramide consisting of PHS with a hydroxy-C26 fatty acid_Cwh43p_Gpi7p_Mcd4p_complex, no gene assigned.
- H2O[endoplasmic reticulum] + KLMA_60419_GPI_G5 [endoplasmic reticulum] → O-phosphoethanolamine [endoplasmic reticulum] + KLMA_60419_GPI_G6 [endoplasmic reticulum]. KLMA_60419_GPI_removes a PEtN on the second mannose_Ted1p, no gene assigned.
- hexacosanoyl-CoA [endoplasmic reticulum] + KLMA_70218_GPI_G3 [endoplasmic reticulum] → H+[endoplasmic reticulum] + coenzyme A[endoplasmic reticulum] + KLMA_70218_GPI_G4 [endoplasmic reticulum]. KLMA_70218_GPI_C26 saturated acyl chain is transferred to the sn-2 position_Gup1p, no gene assigned.
- ceramide-3(C26) [endoplasmic reticulum] + KLMA_70218_GPI_G4 [endoplasmic reticulum] → 1,2-diacyl-sn-glycerol[endoplasmic reticulum] + KLMA_70218_GPI_G5 [endoplasmic reticulum]. KLMA_70218_GPI_the lipid moiety is further changed to ceramide consisting of PHS with a hydroxy-C26 fatty acid_Cwh43p_Gpi7p_Mcd4p_complex, no gene assigned.
- H2O[endoplasmic reticulum] + KLMA_70218_GPI_G5 [endoplasmic reticulum] → O-phosphoethanolamine [endoplasmic reticulum] + KLMA_70218_GPI_G6 [endoplasmic reticulum]. KLMA_70218_GPI_removes a PEtN on the second mannose_Ted1p, no gene assigned.
- hexacosanoyl-CoA [endoplasmic reticulum] + KLMA_80122_GPI_G3 [endoplasmic reticulum] → H+[endoplasmic reticulum] + coenzyme A[endoplasmic reticulum] + KLMA_80122_GPI_G4 [endoplasmic reticulum]. KLMA_80122_GPI_C26 saturated acyl chain is transferred to the sn-2 position_Gup1p, no gene assigned.
- ceramide-3(C26) [endoplasmic reticulum] + KLMA_80122_GPI_G4 [endoplasmic reticulum] → 1,2-diacyl-sn-glycerol[endoplasmic reticulum] + KLMA_80122_GPI_G5 [endoplasmic reticulum]. KLMA_80122_GPI_the lipid moiety is further changed to ceramide consisting of PHS with a hydroxy-C26 fatty acid_Cwh43p_Gpi7p_Mcd4p_complex, no gene assigned.
- H2O[endoplasmic reticulum] + KLMA_80122_GPI_G5 [endoplasmic reticulum] → O-phosphoethanolamine [endoplasmic reticulum] + KLMA_80122_GPI_G6 [endoplasmic reticulum]. KLMA_80122_GPI_removes a PEtN on the second mannose_Ted1p, no gene assigned.
- hexacosanoyl-CoA [endoplasmic reticulum] + KLMA_80235_GPI_G3 [endoplasmic reticulum] → H+[endoplasmic reticulum] + coenzyme A[endoplasmic reticulum] + KLMA_80235_GPI_G4 [endoplasmic reticulum]. KLMA_80235_GPI_C26 saturated acyl chain is transferred to the sn-2 position_Gup1p, no gene assigned.
- ceramide-3(C26) [endoplasmic reticulum] + KLMA_80235_GPI_G4 [endoplasmic reticulum] → 1,2-diacyl-sn-glycerol[endoplasmic reticulum] + KLMA_80235_GPI_G5 [endoplasmic reticulum]. KLMA_80235_GPI_the lipid moiety is further changed to ceramide consisting of PHS with a hydroxy-C26 fatty acid_Cwh43p_Gpi7p_Mcd4p_complex, no gene assigned.
- H2O[endoplasmic reticulum] + KLMA_80235_GPI_G5 [endoplasmic reticulum] → O-phosphoethanolamine [endoplasmic reticulum] + KLMA_80235_GPI_G6 [endoplasmic reticulum]. KLMA_80235_GPI_removes a PEtN on the second mannose_Ted1p, no gene assigned.
- hexacosanoyl-CoA [endoplasmic reticulum] + KLMA_80337_GPI_G3 [endoplasmic reticulum] → H+[endoplasmic reticulum] + coenzyme A[endoplasmic reticulum] + KLMA_80337_GPI_G4 [endoplasmic reticulum]. KLMA_80337_GPI_C26 saturated acyl chain is transferred to the sn-2 position_Gup1p, no gene assigned.
- ceramide-3(C26) [endoplasmic reticulum] + KLMA_80337_GPI_G4 [endoplasmic reticulum] → 1,2-diacyl-sn-glycerol[endoplasmic reticulum] + KLMA_80337_GPI_G5 [endoplasmic reticulum]. KLMA_80337_GPI_the lipid moiety is further changed to ceramide consisting of PHS with a hydroxy-C26 fatty acid_Cwh43p_Gpi7p_Mcd4p_complex, no gene assigned.
- H2O[endoplasmic reticulum] + KLMA_80337_GPI_G5 [endoplasmic reticulum] → O-phosphoethanolamine [endoplasmic reticulum] + KLMA_80337_GPI_G6 [endoplasmic reticulum]. KLMA_80337_GPI_removes a PEtN on the second mannose_Ted1p, no gene assigned.
- hexacosanoyl-CoA [endoplasmic reticulum] + KLMA_50394_GPI_G3 [endoplasmic reticulum] → H+[endoplasmic reticulum] + coenzyme A[endoplasmic reticulum] + KLMA_50394_GPI_G4 [endoplasmic reticulum]. KLMA_50394_GPI_C26 saturated acyl chain is transferred to the sn-2 position_Gup1p, no gene assigned.
- ceramide-3(C26) [endoplasmic reticulum] + KLMA_50394_GPI_G4 [endoplasmic reticulum] → 1,2-diacyl-sn-glycerol[endoplasmic reticulum] + KLMA_50394_GPI_G5 [endoplasmic reticulum]. KLMA_50394_GPI_the lipid moiety is further changed to ceramide consisting of PHS with a hydroxy-C26 fatty acid_Cwh43p_Gpi7p_Mcd4p_complex, no gene assigned.
- H2O[endoplasmic reticulum] + KLMA_50394_GPI_G5 [endoplasmic reticulum] → O-phosphoethanolamine [endoplasmic reticulum] + KLMA_50394_GPI_G6 [endoplasmic reticulum]. KLMA_50394_GPI_removes a PEtN on the second mannose_Ted1p, no gene assigned.
- hexacosanoyl-CoA [endoplasmic reticulum] + KLMA_80362_GPI_G3 [endoplasmic reticulum] → H+[endoplasmic reticulum] + coenzyme A[endoplasmic reticulum] + KLMA_80362_GPI_G4 [endoplasmic reticulum]. KLMA_80362_GPI_C26 saturated acyl chain is transferred to the sn-2 position_Gup1p, no gene assigned.
- ceramide-3(C26) [endoplasmic reticulum] + KLMA_80362_GPI_G4 [endoplasmic reticulum] → 1,2-diacyl-sn-glycerol[endoplasmic reticulum] + KLMA_80362_GPI_G5 [endoplasmic reticulum]. KLMA_80362_GPI_the lipid moiety is further changed to ceramide consisting of PHS with a hydroxy-C26 fatty acid_Cwh43p_Gpi7p_Mcd4p_complex, no gene assigned.
- H2O[endoplasmic reticulum] + KLMA_80362_GPI_G5 [endoplasmic reticulum] → O-phosphoethanolamine [endoplasmic reticulum] + KLMA_80362_GPI_G6 [endoplasmic reticulum]. KLMA_80362_GPI_removes a PEtN on the second mannose_Ted1p, no gene assigned.
- hexacosanoyl-CoA [endoplasmic reticulum] + KLMA_30116_GPI_G3 [endoplasmic reticulum] → H+[endoplasmic reticulum] + coenzyme A[endoplasmic reticulum] + KLMA_30116_GPI_G4 [endoplasmic reticulum]. KLMA_30116_GPI_C26 saturated acyl chain is transferred to the sn-2 position_Gup1p, no gene assigned.
- ceramide-3(C26) [endoplasmic reticulum] + KLMA_30116_GPI_G4 [endoplasmic reticulum] → 1,2-diacyl-sn-glycerol[endoplasmic reticulum] + KLMA_30116_GPI_G5 [endoplasmic reticulum]. KLMA_30116_GPI_the lipid moiety is further changed to ceramide consisting of PHS with a hydroxy-C26 fatty acid_Cwh43p_Gpi7p_Mcd4p_complex, no gene assigned.
- H2O[endoplasmic reticulum] + KLMA_30116_GPI_G5 [endoplasmic reticulum] → O-phosphoethanolamine [endoplasmic reticulum] + KLMA_30116_GPI_G6 [endoplasmic reticulum]. KLMA_30116_GPI_removes a PEtN on the second mannose_Ted1p, no gene assigned.
- 0.0394632 hexacosanoyl-CoA [endoplasmic reticulum] + dummyER_DSB_GPI_G3 [endoplasmic reticulum] → 0.0394632 H+[endoplasmic reticulum] + 0.0394632 coenzyme A[endoplasmic reticulum] + dummyER_DSB_GPI_G4 [endoplasmic reticulum]. dummyER_DSB_GPI_C26 saturated acyl chain is transferred to the sn-2 position_Gup1p, no gene assigned.
- 0.0394632 ceramide-3(C26) [endoplasmic reticulum] + dummyER_DSB_GPI_G4 [endoplasmic reticulum] → 0.0394632 1,2-diacyl-sn-glycerol[endoplasmic reticulum] + dummyER_DSB_GPI_G5 [endoplasmic reticulum]. dummyER_DSB_GPI_the lipid moiety is further changed to ceramide consisting of PHS with a hydroxy-C26 fatty acid_Cwh43p_Gpi7p_Mcd4p_complex, no gene assigned.
- 0.0394632 H2O[endoplasmic reticulum] + dummyER_DSB_GPI_G5 [endoplasmic reticulum] → 0.0394632 O-phosphoethanolamine [endoplasmic reticulum] + dummyER_DSB_GPI_G6 [endoplasmic reticulum]. dummyER_DSB_GPI_removes a PEtN on the second mannose_Ted1p, no gene assigned.
- 2 glutathione [endoplasmic reticulum] + KLMA_40509_DSB_OG_M1_M9_misf [endoplasmic reticulum] → 2 H+[endoplasmic reticulum] + glutathione disulfide [endoplasmic reticulum] + KLMA_40509_DSB_OG_M1_M9_misf_G1 [endoplasmic reticulum]. KLMA 40509 DSB OG M1 M9 ERAD2A sec Pdi1p complex, no gene assigned.
- 4 H2O[endoplasmic reticulum] + KLMA_40509_DSB_OG_M1_M9_misf_G1 [endoplasmic reticulum] → 4 D-mannose [endoplasmic reticulum] + KLMA_40509_DSB_OG_M1_M9_misf_G2 [endoplasmic reticulum]. KLMA_40509_DSB_OG_M1_M9_ER demanosylation_s_ERAD3A_sec_Mns1p_complex, no gene assigned.
- 4 H2O[endoplasmic reticulum] + KLMA_40509_DSB_OG_M1_M9_misf_G2 [endoplasmic reticulum] → 4 D-mannose [endoplasmic reticulum] + KLMA_40509_DSB_OG_M1_M9_misf_G3 [endoplasmic reticulum]. KLMA_40509_DSB_OG_M1_M9_ERNG_FL_NG_Htm1p_Pdi1P complex ER demanosylation, no gene assigned.
- 10 oxygen[endoplasmic reticulum] + 20 glutathione [endoplasmic reticulum] + KLMA_40509_DSB_OG_M1_M9_misf [endoplasmic reticulum] → 10 glutathione disulfide [endoplasmic reticulum] + 10 hydrogen peroxide [endoplasmic reticulum] + KLMA_40509_DSB_OG_M1_M9_misf2 [endoplasmic reticulum]. KLMA 40509 DSB OG M1 M9 cycle accumulation sec pdi1p ero1p complex, no gene assigned.
- 140 H2O[endoplasmic reticulum] + 140 ATP [endoplasmic reticulum] + KLMA_40509_DSB_OG_M1_M9_misf2 [endoplasmic reticulum] → 140 H+[endoplasmic reticulum] + 140 phosphate [endoplasmic reticulum] + 140 ADP [endoplasmic reticulum] + KLMA_40509_DSB_OG_M1_M9_misfolding_acc [endoplasmic reticulum]. KLMA 40509 DSB OG M1 M9 cycle accumulation sec acc kar2p complex, no gene assigned.
- 2 glutathione [endoplasmic reticulum] + KLMA_60077_DSB_misf [endoplasmic reticulum] → 2 H+[endoplasmic reticulum] + glutathione disulfide [endoplasmic reticulum] + KLMA_60077_DSB_misf_G1 [endoplasmic reticulum]. KLMA 60077 DSB ERAD2A sec Pdi1p complex, no gene assigned.
- 10 oxygen[endoplasmic reticulum] + 20 glutathione [endoplasmic reticulum] + KLMA_60077_DSB_misf [endoplasmic reticulum] → 10 glutathione disulfide [endoplasmic reticulum] + 10 hydrogen peroxide [endoplasmic reticulum] + KLMA_60077_DSB_misf2 [endoplasmic reticulum]. KLMA 60077 DSB cycle accumulation sec pdi1p ero1p complex, no gene assigned.
- 30 H2O[endoplasmic reticulum] + 30 ATP [endoplasmic reticulum] + KLMA_60077_DSB_misf2 [endoplasmic reticulum] → 30 H+[endoplasmic reticulum] + 30 phosphate [endoplasmic reticulum] + 30 ADP [endoplasmic reticulum] + KLMA_60077_DSB_misfolding_acc [endoplasmic reticulum]. KLMA 60077 DSB cycle accumulation sec acc kar2p complex, no gene assigned.
- 2 glutathione [endoplasmic reticulum] + KLMA_60420_DSB_misf [endoplasmic reticulum] → 2 H+[endoplasmic reticulum] + glutathione disulfide [endoplasmic reticulum] + KLMA_60420_DSB_misf_G1 [endoplasmic reticulum]. KLMA 60420 DSB ERAD2A sec Pdi1p complex, no gene assigned.
- 10 oxygen[endoplasmic reticulum] + 20 glutathione [endoplasmic reticulum] + KLMA_60420_DSB_misf [endoplasmic reticulum] → 10 glutathione disulfide [endoplasmic reticulum] + 10 hydrogen peroxide [endoplasmic reticulum] + KLMA_60420_DSB_misf2 [endoplasmic reticulum]. KLMA 60420 DSB cycle accumulation sec pdi1p ero1p complex, no gene assigned.
- 120 H2O[endoplasmic reticulum] + 120 ATP [endoplasmic reticulum] + KLMA_60420_DSB_misf2 [endoplasmic reticulum] → 120 H+[endoplasmic reticulum] + 120 phosphate [endoplasmic reticulum] + 120 ADP [endoplasmic reticulum] + KLMA_60420_DSB_misfolding_acc [endoplasmic reticulum]. KLMA 60420 DSB cycle accumulation sec acc kar2p complex, no gene assigned.
- 2 glutathione [endoplasmic reticulum] + KLMA_10049_DSB_M9_misf [endoplasmic reticulum] → 2 H+[endoplasmic reticulum] + glutathione disulfide [endoplasmic reticulum] + KLMA_10049_DSB_M9_misf_G1 [endoplasmic reticulum]. KLMA 10049 DSB M9 ERAD2A sec Pdi1p complex, no gene assigned.
- H2O[endoplasmic reticulum] + KLMA_10049_DSB_M9_misf_G1 [endoplasmic reticulum] → D-mannose [endoplasmic reticulum] + KLMA_10049_DSB_M9_misf_G2 [endoplasmic reticulum]. KLMA_10049_DSB_M9_ER demanosylation_s_ERAD3A_sec_Mns1p_complex, no gene assigned.
- H2O[endoplasmic reticulum] + KLMA_10049_DSB_M9_misf_G2 [endoplasmic reticulum] → D-mannose [endoplasmic reticulum] + KLMA_10049_DSB_M9_misf_G3 [endoplasmic reticulum]. KLMA_10049_DSB_M9_ERNG_FL_NG_Htm1p_Pdi1P complex ER demanosylation, no gene assigned.
- 10 oxygen[endoplasmic reticulum] + 20 glutathione [endoplasmic reticulum] + KLMA_10049_DSB_M9_misf [endoplasmic reticulum] → 10 glutathione disulfide [endoplasmic reticulum] + 10 hydrogen peroxide [endoplasmic reticulum] + KLMA_10049_DSB_M9_misf2 [endoplasmic reticulum]. KLMA 10049 DSB M9 cycle accumulation sec pdi1p ero1p complex, no gene assigned.
- 130 H2O[endoplasmic reticulum] + 130 ATP [endoplasmic reticulum] + KLMA_10049_DSB_M9_misf2 [endoplasmic reticulum] → 130 H+[endoplasmic reticulum] + 130 phosphate [endoplasmic reticulum] + 130 ADP [endoplasmic reticulum] + KLMA_10049_DSB_M9_misfolding_acc [endoplasmic reticulum]. KLMA 10049 DSB M9 cycle accumulation sec acc kar2p complex, no gene assigned.
- 2 glutathione [endoplasmic reticulum] + KLMA_20667_DSB_M9_misf [endoplasmic reticulum] → 2 H+[endoplasmic reticulum] + glutathione disulfide [endoplasmic reticulum] + KLMA_20667_DSB_M9_misf_G1 [endoplasmic reticulum]. KLMA 20667 DSB M9 ERAD2A sec Pdi1p complex, no gene assigned.
- 5 H2O[endoplasmic reticulum] + KLMA_20667_DSB_M9_misf_G1 [endoplasmic reticulum] → 5 D-mannose [endoplasmic reticulum] + KLMA_20667_DSB_M9_misf_G2 [endoplasmic reticulum]. KLMA_20667_DSB_M9_ER demanosylation_s_ERAD3A_sec_Mns1p_complex, no gene assigned.
- 5 H2O[endoplasmic reticulum] + KLMA_20667_DSB_M9_misf_G2 [endoplasmic reticulum] → 5 D-mannose [endoplasmic reticulum] + KLMA_20667_DSB_M9_misf_G3 [endoplasmic reticulum]. KLMA_20667_DSB_M9_ERNG_FL_NG_Htm1p_Pdi1P complex ER demanosylation, no gene assigned.
- 10 oxygen[endoplasmic reticulum] + 20 glutathione [endoplasmic reticulum] + KLMA_20667_DSB_M9_misf [endoplasmic reticulum] → 10 glutathione disulfide [endoplasmic reticulum] + 10 hydrogen peroxide [endoplasmic reticulum] + KLMA_20667_DSB_M9_misf2 [endoplasmic reticulum]. KLMA 20667 DSB M9 cycle accumulation sec pdi1p ero1p complex, no gene assigned.
- 140 H2O[endoplasmic reticulum] + 140 ATP [endoplasmic reticulum] + KLMA_20667_DSB_M9_misf2 [endoplasmic reticulum] → 140 H+[endoplasmic reticulum] + 140 phosphate [endoplasmic reticulum] + 140 ADP [endoplasmic reticulum] + KLMA_20667_DSB_M9_misfolding_acc [endoplasmic reticulum]. KLMA 20667 DSB M9 cycle accumulation sec acc kar2p complex, no gene assigned.
- 4 glutathione [endoplasmic reticulum] + KLMA_70117_DSB_misf [endoplasmic reticulum] → 4 H+[endoplasmic reticulum] + 2 glutathione disulfide [endoplasmic reticulum] + KLMA_70117_DSB_misf_G1 [endoplasmic reticulum]. KLMA 70117 DSB ERAD2A sec Pdi1p complex, no gene assigned.
- 20 oxygen[endoplasmic reticulum] + 40 glutathione [endoplasmic reticulum] + KLMA_70117_DSB_misf [endoplasmic reticulum] → 20 glutathione disulfide [endoplasmic reticulum] + 20 hydrogen peroxide [endoplasmic reticulum] + KLMA_70117_DSB_misf2 [endoplasmic reticulum]. KLMA 70117 DSB cycle accumulation sec pdi1p ero1p complex, no gene assigned.
- 50 H2O[endoplasmic reticulum] + 50 ATP [endoplasmic reticulum] + KLMA_70117_DSB_misf2 [endoplasmic reticulum] → 50 H+[endoplasmic reticulum] + 50 phosphate [endoplasmic reticulum] + 50 ADP [endoplasmic reticulum] + KLMA_70117_DSB_misfolding_acc [endoplasmic reticulum]. KLMA 70117 DSB cycle accumulation sec acc kar2p complex, no gene assigned.
- 6 glutathione [endoplasmic reticulum] + KLMA_70367_DSB_OG_M1_M9_misf [endoplasmic reticulum] → 6 H+[endoplasmic reticulum] + 3 glutathione disulfide [endoplasmic reticulum] + KLMA_70367_DSB_OG_M1_M9_misf_G1 [endoplasmic reticulum]. KLMA 70367 DSB OG M1 M9 ERAD2A sec Pdi1p complex, no gene assigned.
- 4 H2O[endoplasmic reticulum] + KLMA_70367_DSB_OG_M1_M9_misf_G1 [endoplasmic reticulum] → 4 D-mannose [endoplasmic reticulum] + KLMA_70367_DSB_OG_M1_M9_misf_G2 [endoplasmic reticulum]. KLMA_70367_DSB_OG_M1_M9_ER demanosylation_s_ERAD3A_sec_Mns1p_complex, no gene assigned.
- 4 H2O[endoplasmic reticulum] + KLMA_70367_DSB_OG_M1_M9_misf_G2 [endoplasmic reticulum] → 4 D-mannose [endoplasmic reticulum] + KLMA_70367_DSB_OG_M1_M9_misf_G3 [endoplasmic reticulum]. KLMA_70367_DSB_OG_M1_M9_ERNG_FL_NG_Htm1p_Pdi1P complex ER demanosylation, no gene assigned.
- 30 oxygen[endoplasmic reticulum] + 60 glutathione [endoplasmic reticulum] + KLMA_70367_DSB_OG_M1_M9_misf [endoplasmic reticulum] → 30 glutathione disulfide [endoplasmic reticulum] + 30 hydrogen peroxide [endoplasmic reticulum] + KLMA_70367_DSB_OG_M1_M9_misf2 [endoplasmic reticulum]. KLMA 70367 DSB OG M1 M9 cycle accumulation sec pdi1p ero1p complex, no gene assigned.
- 110 H2O[endoplasmic reticulum] + 110 ATP [endoplasmic reticulum] + KLMA_70367_DSB_OG_M1_M9_misf2 [endoplasmic reticulum] → 110 H+[endoplasmic reticulum] + 110 phosphate [endoplasmic reticulum] + 110 ADP [endoplasmic reticulum] + KLMA_70367_DSB_OG_M1_M9_misfolding_acc [endoplasmic reticulum]. KLMA 70367 DSB OG M1 M9 cycle accumulation sec acc kar2p complex, no gene assigned.
- 0.0420575 glutathione [endoplasmic reticulum] + dummyER_DSB_GPI_G6_OG_M1_M9_misf [endoplasmic reticulum] → 0.0420575 H+[endoplasmic reticulum] + 0.0210287 glutathione disulfide [endoplasmic reticulum] + dummyER_DSB_GPI_G6_OG_M1_M9_misf_G1 [endoplasmic reticulum]. dummyER DSB GPI G6 OG M1 M9 ERAD2A sec Pdi1p complex, no gene assigned.
- 0.332226 H2O[endoplasmic reticulum] + dummyER_DSB_GPI_G6_OG_M1_M9_misf_G1 [endoplasmic reticulum] → 0.332226 D-mannose [endoplasmic reticulum] + dummyER_DSB_GPI_G6_OG_M1_M9_misf_G2 [endoplasmic reticulum]. dummyER_DSB_GPI_G6_OG_M1_M9_ER demanosylation_s_ERAD3A_sec_Mns1p_complex, no gene assigned.
- 0.332226 H2O[endoplasmic reticulum] + dummyER_DSB_GPI_G6_OG_M1_M9_misf_G2 [endoplasmic reticulum] → 0.332226 D-mannose [endoplasmic reticulum] + dummyER_DSB_GPI_G6_OG_M1_M9_misf_G3 [endoplasmic reticulum]. dummyER_DSB_GPI_G6_OG_M1_M9_ERNG_FL_NG_Htm1p_Pdi1P complex ER demanosylation, no gene assigned.
- 0.0394632 H2O[endoplasmic reticulum] + dummyER_DSB_GPI_G6_OG_M1_M9_misf_G3 [endoplasmic reticulum] → 0.0394632 6-O-2-O-alpha-D-mannosyl-(1-2)-{alpha-D-mannosyl-2-O-((2-aminoethyl)phosphoryl)-(1-2)-alpha-D-mannosyl-(1-6)-2-O-((2-aminoethyl)phosphoryl)-alpha-D-mannosyl-(1-4)-alpha-D-glucosaminyl}-O-inositol-P-ceramide C (C26) [endoplasmic reticulum] + dummyER_DSB_GPI_G6_OG_M1_M9_misf_G4 [endoplasmic reticulum]. dummyER DSB GPI G6 OG M1 M9 GPImisfoldII, no gene assigned.
- 0.210287 oxygen[endoplasmic reticulum] + 0.420575 glutathione [endoplasmic reticulum] + dummyER_DSB_GPI_G6_OG_M1_M9_misf [endoplasmic reticulum] → 0.210287 glutathione disulfide [endoplasmic reticulum] + 0.210287 hydrogen peroxide [endoplasmic reticulum] + dummyER_DSB_GPI_G6_OG_M1_M9_misf2 [endoplasmic reticulum]. dummyER DSB GPI G6 OG M1 M9 cycle accumulation sec pdi1p ero1p complex, no gene assigned.
- H2O [mitochondrion] + ATP [mitochondrion] + glutathione [mitochondrion] → H+ [mitochondrion] + ADP [mitochondrion] + phosphate [mitochondrion] + glutathione [cytoplasm]. active diffusion: glutathione [m]=>[c], encoded by KLMA_10089.
- H2O [mitochondrion] + ATP [mitochondrion] + glutathione [mitochondrion] → H+ [mitochondrion] + ADP [mitochondrion] + phosphate [mitochondrion] + glutathione [cytoplasm]. active diffusion: glutathione [m]=>[c], encoded by KLMA_80021.
- H2O [mitochondrion] + ATP [mitochondrion] + glutathione [mitochondrion] → H+ [mitochondrion] + ADP [mitochondrion] + phosphate [mitochondrion] + glutathione [cytoplasm]. active diffusion: glutathione [m]=>[c], encoded by KLMA_30034.
- H2O [mitochondrion] + ATP [mitochondrion] + hexadec-2-enoyl-CoA [cytoplasm] → H+ [mitochondrion] + ADP [mitochondrion] + phosphate [mitochondrion] + hexadec-2-enoyl-CoA [mitochondrion]. active diffusion: hexadec-2-enoyl-CoA [m]=>[c], encoded by KLMA_20193.
- ATP [cytoplasm] + H2O [cytoplasm] + lanosterol [cytoplasm] → H+ [cytoplasm] + ADP [cytoplasm] + phosphate [cytoplasm] + lanosterol [extracellular]. active diffusion: lanosterol [c]=>[e], encoded by KLMA_20644.